One subsystem of Lactobacillus taiwanensis strain 103j (Tjmoutinho/Lactobacillus), a genome-scale metabolic model of Lactobacillus taiwanensis: 4 reactions and 6 genes.
The model file names no subsystems; reactions are grouped by the subsystem or pathway that their identifiers have in BiGG, VMH, KEGG or MetaCyc, so a group may be only a fragment of its pathway.

reaction | equation | compartment | EC | gene rule | PMID
Methylthioadenosine methylthioribohydrolase | H2O + 5-Methylthioadenosine ⇌ Adenine + 5-Methylthio-D-ribose | cytosol | 3.2.2.16, 3.2.2.9 | 508451_._27_._peg_._1638 and 508451_._27_._peg_._1638 | -
S-Adenosyl-L-homocysteine homocysteinylribohydrolase | H2O + S-Adenosyl-homocysteine ⇌ Adenine + S-Ribosylhomocysteine | cytosol | 3.2.2.9 | 508451_._27_._peg_._1638 and 508451_._27_._peg_._1638 | -
ATP:L-methionine S-adenosyltransferase | H2O + ATP + L-Methionine → Phosphate + PPi + S-Adenosyl-L-methionine + H+ | cytosol | 2.5.1.6 | 508451_._27_._peg_._1 | -
3-Mercaptolactate:NAD+ oxidoreductase | NAD + 3-Mercaptolactate ⇌ NADH + H+ + Mercaptopyruvate | cytosol | 1.1.1.27 | 508451_._27_._peg_._1081 or 508451_._27_._peg_._1832 or 508451_._27_._peg_._356 or 508451_._27_._peg_._987 | -

Genes: 508451_._27_._peg_._1638, 508451_._27_._peg_._1, 508451_._27_._peg_._1081, 508451_._27_._peg_._1832, 508451_._27_._peg_._356, 508451_._27_._peg_._987

Subsystem: Cysteine and methionine metabolism